A KEGG organism pathway
Organism: Salmonella enterica subsp. enterica serovar Typhimurium 138736 (Prokaryotes > Bacteria > Enterobacteria > Salmonella) (part 3 of 3)
Derived from the reference map by orthology, which does not show that the pathway is active here.

Further reactions
- ADP <=> ATP. ATP + NDP <=> ADP + Nucleoside triphosphate (R00331, EC 2.7.4.6). Catalysed by nucleoside-diphosphate kinase: CY43_13485.
- L-Glutamate 5-semialdehyde <=> L-Glutamyl 5-phosphate. L-Glutamate 5-semialdehyde + Orthophosphate + NADP+ <=> L-Glutamyl 5-phosphate + NADPH + H+ (R03313, EC 1.2.1.41). Catalysed by glutamate-5-semialdehyde dehydrogenase: CY43_01630.
- N-Acetyl-L-glutamate 5-semialdehyde <=> N-Acetyl-L-glutamate 5-phosphate. N-Acetyl-L-glutamate 5-semialdehyde + Orthophosphate + NADP+ <=> N-Acetyl-L-glutamate 5-phosphate + NADPH + H+ (R03443, EC 1.2.1.38). Catalysed by N-acetyl-gamma-glutamyl-phosphate reductase: CY43_21540.
- L-Ornithine <=> Putrescine. L-Ornithine <=> Putrescine + CO2 (R00670, EC 4.1.1.17). Catalysed by ornithine decarboxylase: CY43_03795.
- S-Adenosylmethioninamine + Putrescine <=> Spermidine. S-Adenosylmethioninamine + Putrescine <=> 5'-Methylthioadenosine + Spermidine (R01920, EC 2.5.1.16). Catalysed by spermidine synthase: CY43_00835.
- sn-Glycerol 3-phosphate <=> Glycerone phosphate. sn-Glycerol 3-phosphate + NAD+ <=> Glycerone phosphate + NADH + H+ (R00842, EC 1.1.1.94). Catalysed by glycerol-3-phosphate dehydrogenase (NAD(P)+): CY43_19200.
- sn-Glycerol 3-phosphate <=> Glycerone phosphate. sn-Glycerol 3-phosphate + NADP+ <=> Glycerone phosphate + NADPH + H+ (R00844, EC 1.1.1.94). Catalysed by glycerol-3-phosphate dehydrogenase (NAD(P)+): CY43_19200.
- sn-Glycerol 3-phosphate <=> Glycerone phosphate. sn-Glycerol 3-phosphate + FAD <=> Glycerone phosphate + FADH2 (R00848, EC 1.1.5.3). Catalysed by glycerol-3-phosphate dehydrogenase: glpA (CY43_12245), glpD (CY43_18320); glycerol-3-phosphate dehydrogenase subunit B: CY43_12250; glycerol-3-phosphate dehydrogenase subunit C: glpC (CY43_12255).
- sn-Glycerol 3-phosphate <=> 1-Acyl-sn-glycerol 3-phosphate. sn-Glycerol 3-phosphate + Acyl-CoA <=> 1-Acyl-sn-glycerol 3-phosphate + CoA (R00851, EC 2.3.1.15). Catalysed by glycerol-3-phosphate O-acyltransferase: CY43_22115.
- sn-Glycerol 3-phosphate <=> 1-Acyl-sn-glycerol 3-phosphate. Acyl phosphate + sn-Glycerol 3-phosphate <=> 1-Acyl-sn-glycerol 3-phosphate + Orthophosphate (R12241, EC 2.3.1.275). Catalysed by acyl phosphate:glycerol-3-phosphate acyltransferase: CY43_16715.
- D-Ribulose 5-phosphate <=> D-Xylulose 5-phosphate (R01529, EC 5.1.3.1). Catalysed by ribulose-phosphate 3-epimerase: CY43_18110, CY43_21335.
- 2-Polyprenyl-6-methoxyphenol <=> 2-Polyprenyl-6-methoxy-1,4-benzoquinone. 2-Polyprenyl-6-methoxyphenol + Oxygen <=> 2-Polyprenyl-6-methoxy-1,4-benzoquinone + H2O (R08773, EC 1.14.13.-). Catalysed by 2-octaprenyl-6-methoxyphenol hydroxylase: CY43_15940.
- 2-Polyprenyl-6-methoxy-1,4-benzoquinone <=> 2-Polyprenyl-3-methyl-6-methoxy-1,4-benzoquinone. 2-Polyprenyl-6-methoxy-1,4-benzoquinone + S-Adenosyl-L-methionine <=> 2-Polyprenyl-3-methyl-6-methoxy-1,4-benzoquinone + S-Adenosyl-L-homocysteine (R08774). Catalysed by demethylmenaquinone methyltransferase / 2-methoxy-6-polyprenyl-1,4-benzoquinol methylase: ubiE.
- 2-Polyprenyl-3-methyl-6-methoxy-1,4-benzoquinone <=> 2-Polyprenyl-3-methyl-5-hydroxy-6-methoxy-1,4-benzoquinone. 2-Polyprenyl-3-methyl-6-methoxy-1,4-benzoquinone + Reduced acceptor + Oxygen <=> 2-Polyprenyl-3-methyl-5-hydroxy-6-methoxy-1,4-benzoquinone + Acceptor + H2O (R08775, EC 1.14.13.-). Catalysed by 3-demethoxyubiquinol 3-hydroxylase: ubiF.
- D-Fructose 6-phosphate <=> D-Fructose 1,6-bisphosphate. ATP + D-Fructose 6-phosphate <=> ADP + D-Fructose 1,6-bisphosphate (R00756, EC 2.7.1.11). Catalysed by 6-phosphofructokinase 1: CY43_21245; 6-phosphofructokinase 2: CY43_06755.
- D-Fructose 1,6-bisphosphate <=> Glycerone phosphate + D-Glyceraldehyde 3-phosphate (R01068, EC 4.1.2.13). Catalysed by fructose-bisphosphate aldolase, class II: CY43_16000; fructose-bisphosphate aldolase, class I: CY43_11525.
- D-Glyceraldehyde 3-phosphate <=> Glycerone phosphate (R01015, EC 5.3.1.1). Catalysed by triosephosphate isomerase (TIM): CY43_21340.
- D-Glyceraldehyde 3-phosphate <=> 3-Phospho-D-glyceroyl phosphate. D-Glyceraldehyde 3-phosphate + Orthophosphate + NAD+ <=> 3-Phospho-D-glyceroyl phosphate + NADH + H+ (R01061, EC 1.2.1.12). Catalysed by glyceraldehyde 3-phosphate dehydrogenase (phosphorylating): CY43_06570.
- D-Glyceraldehyde 3-phosphate + D-Fructose 6-phosphate <=> D-Erythrose 4-phosphate + D-Xylulose 5-phosphate. D-Fructose 6-phosphate + D-Glyceraldehyde 3-phosphate <=> D-Erythrose 4-phosphate + D-Xylulose 5-phosphate (R01067, EC 2.2.1.1). Catalysed by transketolase: CY43_12525, CY43_12530, CY43_13225, CY43_16040.
- D-Glyceraldehyde 3-phosphate + Sedoheptulose 7-phosphate <=> D-Xylulose 5-phosphate + D-Ribose 5-phosphate. Sedoheptulose 7-phosphate + D-Glyceraldehyde 3-phosphate <=> D-Ribose 5-phosphate + D-Xylulose 5-phosphate (R01641, EC 2.2.1.1). Catalysed by transketolase: CY43_12525, CY43_12530, CY43_13225, CY43_16040.
- D-Ribose 5-phosphate <=> 5-Phospho-alpha-D-ribose 1-diphosphate. ATP + D-Ribose 5-phosphate <=> AMP + 5-Phospho-alpha-D-ribose 1-diphosphate (R01049, EC 2.7.6.1). Catalysed by ribose-phosphate pyrophosphokinase: CY43_09095.
- D-Ribose 5-phosphate <=> D-Ribulose 5-phosphate (R01056, EC 5.3.1.6). Catalysed by ribose 5-phosphate isomerase A: CY43_15970.
- D-Glyceraldehyde 3-phosphate + Sedoheptulose 7-phosphate <=> D-Erythrose 4-phosphate + D-Fructose 6-phosphate. Sedoheptulose 7-phosphate + D-Glyceraldehyde 3-phosphate <=> D-Erythrose 4-phosphate + D-Fructose 6-phosphate (R08575, EC 2.2.1.2). Catalysed by transaldolase: CY43_00030, CY43_13220.
- D-Fructose 6-phosphate <=> D-Fructose 1,6-bisphosphate. D-Fructose 1,6-bisphosphate + H2O <=> D-Fructose 6-phosphate + Orthophosphate (R00762, EC 3.1.3.11). Catalysed by fructose-1,6-bisphosphatase II: CY43_21360; fructose-1,6-bisphosphatase I: CY43_23005.
- 2-Oxoadipate <=> Glutaryl-CoA. 2-Oxoadipate + CoA + NAD+ <=> Glutaryl-CoA + CO2 + NADH + H+ (R01933, EC 1.2.1.-). Catalysed by dihydrolipoyl dehydrogenase: CY43_00770; 2-oxoglutarate dehydrogenase E2 component (dihydrolipoamide succinyltransferase): CY43_03970.
- Indole <=> L-Tryptophan. L-Serine + Indole <=> L-Tryptophan + H2O (R00674, EC 4.2.1.20). Catalysed by tryptophan synthase alpha chain: CY43_08825; tryptophan synthase beta chain: CY43_08820.
- S-Adenosyl-L-methionine <=> S-Adenosylmethioninamine. S-Adenosyl-L-methionine + H+ <=> S-Adenosylmethioninamine + CO2 (R00178, EC 4.1.1.50). Catalysed by S-adenosylmethionine decarboxylase: CY43_00830.
- Shikimate <=> 3-Dehydroshikimate. Shikimate + NAD+ <=> 3-Dehydroshikimate + NADH + H+ (R06847, EC 1.1.1.282). Catalysed by quinate/shikimate dehydrogenase: CY43_06920.
- L-Arginine <=> L-Citrulline. L-Arginine + H2O <=> L-Citrulline + Ammonia (R00552, EC 3.5.3.6). Catalysed by arginine deiminase: CY43_23265.
- L-Arginine <=> Agmatine. L-Arginine <=> Agmatine + CO2 (R00566, EC 4.1.1.19). Catalysed by arginine decarboxylase: CY43_22425; arginine decarboxylase: CY43_16095.
- Agmatine <=> Putrescine. Agmatine + H2O <=> Putrescine + Urea (R01157, EC 3.5.3.11). Catalysed by agmatinase: CY43_16050.
- Prephenate <=> 3-(4-Hydroxyphenyl)pyruvate. Prephenate + NAD+ <=> 3-(4-Hydroxyphenyl)pyruvate + CO2 + NADH + H+ (R01728, EC 1.3.1.12). Catalysed by chorismate mutase / prephenate dehydrogenase: tyrA.
- Isocitrate <=> Oxalosuccinate. Isocitrate + NADP+ <=> Oxalosuccinate + NADPH + H+ (R01899, EC 1.1.1.42). Catalysed by isocitrate dehydrogenase: CY43_06315.
- Oxalosuccinate <=> 2-Oxoglutarate. Oxalosuccinate <=> 2-Oxoglutarate + CO2 (R00268, EC 1.1.1.42). Catalysed by isocitrate dehydrogenase: CY43_06315.
- (S)-Malate <=> Fumarate. (S)-Malate <=> Fumarate + H2O (R01082, EC 4.2.1.2). Catalysed by fumarate hydratase D: CY43_07060; fumarate hydratase, class I: CY43_07470, CY43_22445; fumarate hydratase subunit alpha: CY43_04110; fumarate hydratase subunit beta: CY43_04105; fumarate hydratase, class II: fumC (CY43_07475).
- D-Glucose 1-phosphate <=> alpha-D-Glucose 6-phosphate (R00959, EC 5.4.2.2). Catalysed by phosphoglucomutase: CY43_03780.
- alpha-D-Glucose 6-phosphate <=> beta-D-Glucose 6-phosphate (R02739, EC 5.1.3.15, 5.3.1.9). Catalysed by glucose-6-phosphate 1-epimerase: CY43_06560; glucose-6-phosphate isomerase: pgi (CY43_22045); glucose-6-phosphate isomerase, archaeal: CY43_14405.
- beta-D-Glucose 6-phosphate <=> D-Glucono-1,5-lactone 6-phosphate. beta-D-Glucose 6-phosphate + NADP+ <=> D-Glucono-1,5-lactone 6-phosphate + NADPH + H+ (R02736, EC 1.1.1.363, 1.1.1.49). Catalysed by glucose-6-phosphate 1-dehydrogenase: CY43_09955.
- D-Glucono-1,5-lactone 6-phosphate <=> 6-Phospho-D-gluconate. D-Glucono-1,5-lactone 6-phosphate + H2O <=> 6-Phospho-D-gluconate (R02035, EC 3.1.1.31). Catalysed by 6-phosphogluconolactonase: CY43_04225.
- 6-Phospho-D-gluconate <=> D-Ribulose 5-phosphate. 6-Phospho-D-gluconate + NADP+ <=> D-Ribulose 5-phosphate + CO2 + NADPH + H+ (R01528, EC 1.1.1.44). Catalysed by 6-phosphogluconate dehydrogenase: CY43_11230.
- 6-Phospho-D-gluconate <=> D-Ribulose 5-phosphate. 6-Phospho-D-gluconate + NAD+ <=> D-Ribulose 5-phosphate + CO2 + NADH + H+ (R10221, EC 1.1.1.343). Catalysed by 6-phosphogluconate dehydrogenase: CY43_11230.
- beta-D-Glucose 6-phosphate <=> D-Glucono-1,5-lactone 6-phosphate. beta-D-Glucose 6-phosphate + NAD+ <=> D-Glucono-1,5-lactone 6-phosphate + NADH + H+ (R10907, EC 1.1.1.363). Catalysed by glucose-6-phosphate 1-dehydrogenase: CY43_09955.
- alpha-D-Glucose 6-phosphate <=> beta-D-Fructose 6-phosphate (R02740, EC 5.3.1.9). Catalysed by glucose-6-phosphate isomerase: pgi; glucose-6-phosphate isomerase, archaeal: CY43_14405.
- alpha-D-Glucose 6-phosphate <=> D-Fructose 6-phosphate (R13199, EC 5.3.1.9). Catalysed by glucose-6-phosphate isomerase: pgi; glucose-6-phosphate isomerase, archaeal: CY43_14405.
- D-Glucose 1-phosphate <=> D-Glucose 6-phosphate (R08639, EC 5.4.2.2). Catalysed by phosphoglucomutase: CY43_03780.
- D-Glucose 6-phosphate <=> D-Glucose. ATP + D-Glucose <=> ADP + D-Glucose 6-phosphate (R00299, EC 2.7.1.2). Catalysed by glucokinase: glk (CY43_12860).
- D-Gluconic acid <=> 6-Phospho-D-gluconate. ATP + D-Gluconic acid <=> ADP + 6-Phospho-D-gluconate (R01737, EC 2.7.1.12). Catalysed by gluconokinase: gntK (CY43_18395), idnK (CY43_23355).
- D-Glucose <=> D-Glucono-1,5-lactone. D-Glucose + Ubiquinone <=> D-Glucono-1,5-lactone + Ubiquinol (R06620, EC 1.1.5.2). Catalysed by quinoprotein glucose dehydrogenase: CY43_00850.
- D-Glucose 6-phosphate <=> D-Fructose 6-phosphate (R00771, EC 5.3.1.9). Catalysed by glucose-6-phosphate isomerase: pgi; glucose-6-phosphate isomerase, archaeal: CY43_14405.
- 1D-myo-Inositol 3-phosphate <=> myo-Inositol. 1D-myo-Inositol 3-phosphate + H2O <=> myo-Inositol + Orthophosphate (R01187, EC 3.1.3.25). Catalysed by myo-inositol-1(or 4)-monophosphatase: CY43_13590.
- myo-Inositol <=> 2,4,6/3,5-Pentahydroxycyclohexanone. myo-Inositol + NAD+ <=> 2,4,6/3,5-Pentahydroxycyclohexanone + NADH + H+ (R01183, EC 1.1.1.18). Catalysed by myo-inositol 2-dehydrogenase / D-chiro-inositol 1-dehydrogenase: CY43_23060, CY43_23095.
- Starch <=> D-Glucose 1-phosphate. Starch + Orthophosphate <=> Amylose + D-Glucose 1-phosphate (R02111, EC 2.4.1.1). Catalysed by glycogen phosphorylase: CY43_18265, CY43_18360; 4-alpha-glucanotransferase: malQ (CY43_18260).
- Starch <=> Maltose + Dextrin. Starch <=> Dextrin + Maltose (R02112, EC 3.2.1.1). Catalysed by alpha-amylase: CY43_10340, malS (CY43_19020).
- Maltodextrin <=> Maltose. Maltodextrin + H2O <=> Maltose (R11262, EC 3.2.1.1). Catalysed by alpha-amylase: CY43_10340, malS.
- alpha,alpha-Trehalose <=> D-Glucose. alpha,alpha-Trehalose + H2O <=> 2 D-Glucose (R00010, EC 3.2.1.28). Catalysed by alpha,alpha-trehalase: treA (CY43_09175), treF (CY43_18700).
- L-Homoserine <=> O-Succinyl-L-homoserine. Succinyl-CoA + L-Homoserine <=> CoA + O-Succinyl-L-homoserine (R01777, EC 2.3.1.46). Catalysed by homoserine O-succinyltransferase/O-acetyltransferase: CY43_21835.
- O-Succinyl-L-homoserine <=> Succinate + L-Cystathionine. O-Succinyl-L-homoserine + L-Cysteine <=> L-Cystathionine + Succinate (R03260, EC 2.5.1.48). Catalysed by cystathionine gamma-synthase: CY43_21435.
- Succinate <=> Succinyl-CoA. ATP + Succinate + CoA <=> ADP + Orthophosphate + Succinyl-CoA (R00405, EC 6.2.1.5). Catalysed by succinyl-CoA synthetase alpha subunit: CY43_03980; succinyl-CoA synthetase beta subunit: sucC (CY43_03975).
- Succinate <=> Fumarate. Quinone + Succinate <=> Hydroquinone + Fumarate (R02164, EC 1.3.5.1). Catalysed by succinate dehydrogenase flavoprotein subunit: sdhA (CY43_03955); succinate dehydrogenase iron-sulfur subunit: sdhB (CY43_03960); succinate dehydrogenase cytochrome b subunit: sdhC (CY43_03945); succinate dehydrogenase membrane anchor subunit: sdhD (CY43_03950); succinate dehydrogenase flavoprotein subunit: CY43_22650; succinate dehydrogenase iron-sulfur subunit: CY43_22645; succinate dehydrogenase subunit C: CY43_22640; succinate dehydrogenase subunit D: CY43_22635.
- L-Threonine <=> Glycine. L-Threonine <=> Glycine + Acetaldehyde (R00751, EC 4.1.2.48). Catalysed by threonine aldolase: CY43_04790.
- L-Threonine <=> 2-Oxobutanoate. L-Threonine <=> 2-Oxobutanoate + Ammonia (R00996, EC 4.3.1.19). Catalysed by threonine dehydratase: CY43_16905, CY43_20455.
- Fe-coproporphyrin III <=> Coproporphyrin III. Fe-coproporphyrin III + 2 H+ <=> Coproporphyrin III + Fe2+ (R11329, EC 4.99.1.9). Catalysed by protoporphyrin/coproporphyrin ferrochelatase: CY43_02780.
- Aminofructose 6-phosphate <=> Iminoerythrose 4-phosphate. Aminofructose 6-phosphate + D-Ribose 5-phosphate <=> Iminoerythrose 4-phosphate + Sedoheptulose 7-phosphate (R06590, EC 2.2.1.1). Catalysed by transketolase: CY43_12525, CY43_12530, CY43_13225, CY43_16040.
- AMP <=> ADP. ATP + AMP <=> 2 ADP (R00127, EC 2.7.4.3). Catalysed by adenylate kinase: adk (CY43_02775).
- IMP <=> 1-(5'-Phosphoribosyl)-5-formamido-4-imidazolecarboxamide. IMP + H2O <=> 1-(5'-Phosphoribosyl)-5-formamido-4-imidazolecarboxamide (R01127, EC 3.5.4.10). Catalysed by phosphoribosylaminoimidazolecarboxamide formyltransferase / IMP cyclohydrolase: purH (CY43_21800).
- IMP <=> Xanthosine 5'-phosphate. IMP + NAD+ + H2O <=> Xanthosine 5'-phosphate + NADH + H+ (R01130, EC 1.1.1.205). Catalysed by IMP dehydrogenase: CY43_13405.
- Xanthosine 5'-phosphate <=> Xanthine. Xanthosine 5'-phosphate + Diphosphate <=> Xanthine + 5-Phospho-alpha-D-ribose 1-diphosphate (R02142, EC 2.4.2.22, 2.4.2.8). Catalysed by hypoxanthine phosphoribosyltransferase: CY43_00855; xanthine phosphoribosyltransferase: CY43_01605.
- Xanthosine 5'-phosphate <=> Xanthosine. Xanthosine 5'-phosphate + H2O <=> Xanthosine + Orthophosphate (R02719, EC 3.1.3.5). Catalysed by 5'-nucleotidase: CY43_03695; 5'/3'-nucleotidase: surE (CY43_15275).
- Xanthosine <=> Xanthine. Xanthosine + Orthophosphate <=> Xanthine + alpha-D-Ribose 1-phosphate (R02297, EC 2.4.2.1). Catalysed by purine-nucleoside phosphorylase: CY43_12960; purine-nucleoside phosphorylase: deoD (CY43_23780); purine/pyrimidine-nucleoside phosphorylase: CY43_02280.
- L-Asparagine <=> L-Aspartate. ATP + L-Aspartate + Ammonia <=> AMP + Diphosphate + L-Asparagine (R00483, EC 6.3.1.1). Catalysed by aspartate--ammonia ligase: CY43_20325.
- L-Asparagine <=> L-Aspartate. L-Asparagine + H2O <=> L-Aspartate + Ammonia (R00485, EC 3.5.1.1). Catalysed by L-asparaginase: ansA (CY43_06590), ansB (CY43_16190), CY43_18675; L-asparaginase / beta-aspartyl-peptidase: CY43_04540.
- Sulfate <=> Adenylyl sulfate. ATP + Sulfate <=> Diphosphate + Adenylyl sulfate (R00529, EC 2.7.7.4). Catalysed by sulfate adenylyltransferase subunit 1: cysN (CY43_15310); sulfate adenylyltransferase subunit 2: CY43_15315.
- L-Asparagine <=> L-Aspartate. ATP + L-Aspartate + L-Glutamine + H2O <=> AMP + Diphosphate + L-Asparagine + L-Glutamate (R00578, EC 6.3.5.4). Catalysed by asparagine synthase (glutamine-hydrolysing): asnB (CY43_03690).
- N-Acetylornithine <=> L-Ornithine. N-Acetylornithine + H2O <=> Acetate + L-Ornithine (R00669, EC 3.5.1.16). Catalysed by acetylornithine deacetylase: CY43_21535.
- Ethanol <=> Acetaldehyde. Ethanol + NADP+ <=> Acetaldehyde + NADPH + H+ (R00746, EC 1.1.1.2). Catalysed by alcohol/geraniol dehydrogenase (NADP+): CY43_23360.
- Ethanol <=> Acetaldehyde. Ethanol + NAD+ <=> Acetaldehyde + NADH + H+ (R00754, EC 1.1.1.1). Catalysed by S-(hydroxymethyl)glutathione dehydrogenase / alcohol dehydrogenase: CY43_08305; alcohol dehydrogenase: CY43_13160; acetaldehyde dehydrogenase / alcohol dehydrogenase: CY43_08935; alcohol dehydrogenase, propanol-preferring: adhP (CY43_08000); alcohol dehydrogenase: CY43_21145.
- 5-Phosphoribosylamine <=> 5-Phospho-alpha-D-ribose 1-diphosphate. 5-Phosphoribosylamine + Diphosphate + L-Glutamate <=> L-Glutamine + 5-Phospho-alpha-D-ribose 1-diphosphate + H2O (R01072, EC 2.4.2.14). Catalysed by amidophosphoribosyltransferase: CY43_12640.
- L-Leucine <=> 4-Methyl-2-oxopentanoate. L-Leucine + 2-Oxoglutarate <=> 4-Methyl-2-oxopentanoate + L-Glutamate (R01090, EC 2.6.1.42). Catalysed by branched-chain amino acid aminotransferase: CY43_20445.
- Butanoyl-CoA <=> Crotonoyl-CoA. Butanoyl-CoA + FAD <=> FADH2 + Crotonoyl-CoA (R01175, EC 1.3.8.7). Catalysed by acyl-CoA dehydrogenase: CY43_04595.
- alpha-D-Glucose <=> beta-D-Glucose (R01602, EC 5.1.3.3). Catalysed by aldose 1-epimerase: galM (CY43_04165), CY43_21010.
- beta-D-Glucose <=> beta-D-Glucose 6-phosphate. ATP + beta-D-Glucose <=> ADP + beta-D-Glucose 6-phosphate (R01600, EC 2.7.1.2). Catalysed by glucokinase: glk.
- Apo-[acyl-carrier protein] <=> Acyl-carrier protein. CoA + Apo-[acyl-carrier protein] <=> Adenosine 3',5'-bisphosphate + Acyl-carrier protein (R01625, EC 2.7.8.7). Catalysed by holo-[acyl-carrier protein] synthase: acpS (CY43_13740); enterobactin synthetase component D / holo-[acyl-carrier protein] synthase: CY43_03205.
- alpha-D-Glucose <=> alpha-D-Glucose 6-phosphate. ATP + alpha-D-Glucose <=> ADP + alpha-D-Glucose 6-phosphate (R01786, EC 2.7.1.2). Catalysed by glucokinase: glk.
- (S)-3-Hydroxybutanoyl-CoA <=> Acetoacetyl-CoA. (S)-3-Hydroxybutanoyl-CoA + NAD+ <=> Acetoacetyl-CoA + NADH + H+ (R01975, EC 1.1.1.35). Catalysed by 3-hydroxyacyl-CoA dehydrogenase / enoyl-CoA hydratase / 3-hydroxybutyryl-CoA epimerase: fadJ (CY43_12775); 3-hydroxyacyl-CoA dehydrogenase / enoyl-CoA hydratase / 3-hydroxybutyryl-CoA epimerase / enoyl-CoA isomerase: fadB (CY43_20835).
- N-Acetylornithine <=> N-Acetyl-L-glutamate 5-semialdehyde. N-Acetylornithine + 2-Oxoglutarate <=> N-Acetyl-L-glutamate 5-semialdehyde + L-Glutamate (R02283, EC 2.6.1.11). Catalysed by acetylornithine/N-succinyldiaminopimelate aminotransferase: argD (CY43_18035).
- Prunasin <=> Mandelonitrile. Prunasin + H2O <=> Mandelonitrile + D-Glucose (R02558, EC 3.2.1.21). Catalysed by beta-glucosidase: CY43_11655.
- Prunasin <=> Amygdalin. Prunasin + D-Glucose <=> Amygdalin + H2O (R02985, EC 3.2.1.21). Catalysed by beta-glucosidase: CY43_11655.
- (S)-3-Hydroxybutanoyl-CoA <=> Crotonoyl-CoA. (S)-3-Hydroxybutanoyl-CoA <=> Crotonoyl-CoA + H2O (R03026, EC 4.2.1.17). Catalysed by 3-hydroxyacyl-CoA dehydrogenase / enoyl-CoA hydratase / 3-hydroxybutyryl-CoA epimerase: fadJ; 3-hydroxyacyl-CoA dehydrogenase / enoyl-CoA hydratase / 3-hydroxybutyryl-CoA epimerase / enoyl-CoA isomerase: fadB.
- (S)-2-Methylbutanoyl-CoA <=> 2-Methylbut-2-enoyl-CoA. (S)-2-Methylbutanoyl-CoA + Acceptor <=> 2-Methylbut-2-enoyl-CoA + Reduced acceptor (R03172, EC 1.3.8.7). Catalysed by acyl-CoA dehydrogenase: CY43_04595.
- 5-Phosphoribosylamine <=> 5'-Phosphoribosylglycinamide. ATP + 5-Phosphoribosylamine + Glycine <=> ADP + Orthophosphate + 5'-Phosphoribosylglycinamide (R04144, EC 6.3.4.13). Catalysed by phosphoribosylamine---glycine ligase: CY43_21795.
- 5'-Phosphoribosylglycinamide <=> 5'-Phosphoribosyl-N-formylglycinamide. 10-Formyltetrahydrofolate + 5'-Phosphoribosylglycinamide <=> Tetrahydrofolate + 5'-Phosphoribosyl-N-formylglycinamide (R04325, EC 2.1.2.2). Catalysed by phosphoribosylglycinamide formyltransferase 1: purN (CY43_13360).
- 5'-Phosphoribosyl-N-formylglycinamide <=> 2-(Formamido)-N1-(5'-phosphoribosyl)acetamidine. ATP + 5'-Phosphoribosyl-N-formylglycinamide + L-Glutamine + H2O <=> ADP + Orthophosphate + 2-(Formamido)-N1-(5'-phosphoribosyl)acetamidine + L-Glutamate (R04463, EC 6.3.5.3). Catalysed by phosphoribosylformylglycinamidine synthase: CY43_13685.
- 2-(Formamido)-N1-(5'-phosphoribosyl)acetamidine <=> Aminoimidazole ribotide. ATP + 2-(Formamido)-N1-(5'-phosphoribosyl)acetamidine <=> ADP + Orthophosphate + Aminoimidazole ribotide (R04208, EC 6.3.3.1). Catalysed by phosphoribosylformylglycinamidine cyclo-ligase: CY43_13355.
- Aminoimidazole ribotide <=> 5-Carboxyamino-1-(5-phospho-D-ribosyl)imidazole. ATP + Aminoimidazole ribotide + HCO3- <=> ADP + Orthophosphate + 5-Carboxyamino-1-(5-phospho-D-ribosyl)imidazole (R07404, EC 6.3.4.18). Catalysed by 5-(carboxyamino)imidazole ribonucleotide synthase: CY43_02950.
- 5-Carboxyamino-1-(5-phospho-D-ribosyl)imidazole <=> 1-(5-Phospho-D-ribosyl)-5-amino-4-imidazolecarboxylate (R07405, EC 5.4.99.18). Catalysed by 5-(carboxyamino)imidazole ribonucleotide mutase: purE (CY43_02955).
- 1-(5-Phospho-D-ribosyl)-5-amino-4-imidazolecarboxylate <=> 1-(5'-Phosphoribosyl)-5-amino-4-(N-succinocarboxamide)-imidazole. ATP + 1-(5-Phospho-D-ribosyl)-5-amino-4-imidazolecarboxylate + L-Aspartate <=> ADP + Orthophosphate + 1-(5'-Phosphoribosyl)-5-amino-4-(N-succinocarboxamide)-imidazole (R04591, EC 6.3.2.6). Catalysed by phosphoribosylaminoimidazole-succinocarboxamide synthase: CY43_13290.
- 1-(5'-Phosphoribosyl)-5-amino-4-(N-succinocarboxamide)-imidazole <=> 1-(5'-Phosphoribosyl)-5-amino-4-imidazolecarboxamide. 1-(5'-Phosphoribosyl)-5-amino-4-(N-succinocarboxamide)-imidazole <=> Fumarate + 1-(5'-Phosphoribosyl)-5-amino-4-imidazolecarboxamide (R04559, EC 4.3.2.2). Catalysed by adenylosuccinate lyase: CY43_06285.
- 1-(5'-Phosphoribosyl)-5-amino-4-imidazolecarboxamide <=> 1-(5'-Phosphoribosyl)-5-formamido-4-imidazolecarboxamide. 10-Formyltetrahydrofolate + 1-(5'-Phosphoribosyl)-5-amino-4-imidazolecarboxamide <=> Tetrahydrofolate + 1-(5'-Phosphoribosyl)-5-formamido-4-imidazolecarboxamide (R04560, EC 2.1.2.3). Catalysed by phosphoribosylaminoimidazolecarboxamide formyltransferase / IMP cyclohydrolase: purH.
- 5'-Phosphoribosylglycinamide <=> 5'-Phosphoribosyl-N-formylglycinamide. Formate + ATP + 5'-Phosphoribosylglycinamide <=> ADP + Orthophosphate + 5'-Phosphoribosyl-N-formylglycinamide (R06974, EC 6.3.1.21). Catalysed by phosphoribosylglycinamide formyltransferase 2: CY43_09935.
- (2S,3S)-3-Hydroxy-2-methylbutanoyl-CoA <=> 2-Methylacetoacetyl-CoA. (2S,3S)-3-Hydroxy-2-methylbutanoyl-CoA + NAD+ <=> 2-Methylacetoacetyl-CoA + NADH + H+ (R04203, EC 1.1.1.35). Catalysed by 3-hydroxyacyl-CoA dehydrogenase / enoyl-CoA hydratase / 3-hydroxybutyryl-CoA epimerase: fadJ; 3-hydroxyacyl-CoA dehydrogenase / enoyl-CoA hydratase / 3-hydroxybutyryl-CoA epimerase / enoyl-CoA isomerase: fadB.
- (2S,3S)-3-Hydroxy-2-methylbutanoyl-CoA <=> 2-Methylbut-2-enoyl-CoA. (2S,3S)-3-Hydroxy-2-methylbutanoyl-CoA <=> 2-Methylbut-2-enoyl-CoA + H2O (R04204, EC 4.2.1.17). Catalysed by 3-hydroxyacyl-CoA dehydrogenase / enoyl-CoA hydratase / 3-hydroxybutyryl-CoA epimerase: fadJ; 3-hydroxyacyl-CoA dehydrogenase / enoyl-CoA hydratase / 3-hydroxybutyryl-CoA epimerase / enoyl-CoA isomerase: fadB.
- 2-Octaprenyl-6-methoxy-1,4-benzoquinone <=> 2-Octaprenyl-3-methyl-6-methoxy-1,4-benzoquinone. 2-Octaprenyl-6-methoxy-1,4-benzoquinone + S-Adenosyl-L-methionine <=> 2-Octaprenyl-3-methyl-6-methoxy-1,4-benzoquinone + S-Adenosyl-L-homocysteine (R04990). Catalysed by demethylmenaquinone methyltransferase / 2-methoxy-6-polyprenyl-1,4-benzoquinol methylase: ubiE.
- 2-Octaprenyl-3-methyl-5-hydroxy-6-methoxy-1,4-benzoquinone <=> Ubiquinone-8. 2-Octaprenyl-3-methyl-5-hydroxy-6-methoxy-1,4-benzoquinone + S-Adenosyl-L-methionine <=> Ubiquinone-8 + S-Adenosyl-L-homocysteine (R05614, EC 2.1.1.64). Catalysed by 2-polyprenyl-6-hydroxyphenyl methylase / 3-demethylubiquinone-9 3-methyltransferase: CY43_12205.
- UDP-glucose <=> D-Glucose 1-phosphate. UTP + D-Glucose 1-phosphate <=> Diphosphate + UDP-glucose (R00289, EC 2.7.7.9). Catalysed by UTP--glucose-1-phosphate uridylyltransferase: CY43_08950, CY43_11320.
- D-Fructose <=> D-Fructose 6-phosphate. ATP + D-Fructose <=> ADP + D-Fructose 6-phosphate (R00760, EC 2.7.1.4). Catalysed by fructokinase: CY43_02290.
- Sucrose <=> D-Fructose. Sucrose + H2O <=> D-Fructose + D-Glucose (R00801, EC 3.2.1.20). Catalysed by alpha-glucosidase: CY43_02340.
- UDP-glucose <=> alpha,alpha'-Trehalose 6-phosphate. UDP-glucose + alpha-D-Glucose 6-phosphate <=> UDP + alpha,alpha'-Trehalose 6-phosphate (R02737, EC 2.4.1.15). Catalysed by trehalose 6-phosphate synthase: CY43_10165.
- alpha,alpha'-Trehalose 6-phosphate <=> alpha,alpha-Trehalose. alpha,alpha'-Trehalose 6-phosphate + H2O <=> alpha,alpha-Trehalose + Orthophosphate (R02778, EC 3.1.3.12). Catalysed by trehalose 6-phosphate phosphatase: CY43_10170.
- Enzyme N6-(dihydrolipoyl)lysine + NAD+ <=> Enzyme N6-(lipoyl)lysine + NADH + H+ (R07618, EC 1.8.1.4). Catalysed by dihydrolipoyl dehydrogenase: CY43_00770.
- Sinigrin-6-phosphate + H2O <=> Allyl isothiocyanate + Sulfate + D-Glucose 6-phosphate (R13792, EC 3.2.1.86). Catalysed by 6-phospho-beta-glucosidase: CY43_15910, CY43_19580.

Other genes on the map
- glpE (CY43_18315): thiosulfate sulfurtransferase [K02439; EC 2.8.1.1]
- CY43_06075: phosphate acyltransferase [K03621; EC 2.3.1.274]
- CY43_17045: hypothetical protein [K24843]

Name of this pathway: Biosynthesis of secondary metabolites - Salmonella enterica subsp. enterica serovar Typhimurium 138736
KEGG pathway seni01110

Modules complete in this genome
- Valine/isoleucine biosynthesis, pyruvate => valine / 2-oxobutanoate => isoleucine (M00019)
- Cysteine biosynthesis, serine => cysteine (M00021)
- Shikimate pathway, phosphoenolpyruvate + erythrose-4P => chorismate (M00022)
- Phenylalanine biosynthesis, chorismate => phenylpyruvate => phenylalanine (M00024)
- Riboflavin biosynthesis, plants and bacteria, GTP => riboflavin/FMN/FAD (M00125)
- C10-C20 isoprenoid biosynthesis, bacteria (M00364)
- Histidine biosynthesis, PRPP => histidine (M00026)
- Glyoxylate cycle (M00012)
- Menaquinone biosynthesis, chorismate (+ polyprenyl-PP) => menaquinol (M00116)
- Ubiquinone biosynthesis, prokaryotes, chorismate (+ polyprenyl-PP) => ubiquinol (M00117)
- Pantothenate biosynthesis, valine/L-aspartate => pantothenate (M00119)
- Threonine biosynthesis, aspartate => homoserine => threonine (M00018)
- Heme biosynthesis, plants and bacteria, glutamate => heme (M00121)
- C5 isoprenoid biosynthesis, non-mevalonate pathway (M00096)
- Trehalose biosynthesis, D-glucose-1P => trehalose (M00565)
- Leucine biosynthesis, 2-oxoisovalerate => 2-oxoisocaproate (M00432)
- Siroheme biosynthesis, glutamyl-tRNA => siroheme (M00846)
- dTDP-L-Rha biosynthesis, Glc-1P => dTDP-L-Rha (M00793)
- Ubiquinone biosynthesis, O2-independent, prokaryotes, chorismate (+ polyprenyl-PP) => ubiquinol (M00989)
